Glycerolipid metabolism in Lactiplantibacillus plantarum
Subsystem of Lactobacillus plantarum strain CIF17AN2 (Tjmoutinho/Lactobacillus), a genome-scale metabolic model of Lactiplantibacillus plantarum. It holds 3 reactions and 8 genes.
The model file names no subsystems; reactions are grouped by the subsystem or pathway that their identifiers have in BiGG, VMH, KEGG or MetaCyc, so a group may be only a fragment of its pathway.

1. ATP:glycerol 3-phosphotransferase, EC 2.7.1.30
   ATP + Glycerol ⇌ ADP + H+ + Glycerol-3-phosphate  (cytosol)
   Genes: 1590_._344_._peg_._1283 or 1590_._344_._peg_._2870

2. Glycerol:NAD+ oxidoreductase, EC 1.1.1.-, 1.1.1.1, 1.1.1.21
   NAD + Glycerol ⇌ NADH + H+ + D-Glyceraldehyde  (cytosol)
   Genes: 1590_._344_._peg_._1008 or 1590_._344_._peg_._1068 or 1590_._344_._peg_._1928 or 1590_._344_._peg_._480 or 1590_._344_._peg_._74

3. propane-1,3-diol:NAD+ 1-oxidoreductase, EC 1.1.1.202
   NAD + 1,3-Propanediol ⇌ NADH + H+ + 3-Hydroxypropanal  (cytosol)
   Genes: 1590_._344_._peg_._1066 or 1590_._344_._peg_._1066

Genes: 1590_._344_._peg_._1283, 1590_._344_._peg_._2870, 1590_._344_._peg_._1008, 1590_._344_._peg_._1068, 1590_._344_._peg_._1928, 1590_._344_._peg_._480, 1590_._344_._peg_._74, 1590_._344_._peg_._1066